One subsystem of KBase model GCF_000195295.1, a genome-scale metabolic model of Desulfobacca acetoxidans DSM 11109: 10 reactions and 10 genes.
The model file names no subsystems; reactions are grouped by the subsystem or pathway that their identifiers have in BiGG, VMH, KEGG or MetaCyc, so a group may be only a fragment of its pathway.

- 2-Oxoglutarate + L-histidinol-phosphate <=> L-Glutamate + imidazole acetol-phosphate in the cytosol. 5-Amino-2-oxopentanoate:2-oxoglutarate aminotransferase (EC 2.6.1.9), encoded by DESAC_RS00110. KEGG R03243.
- ATP + PRPP => PPi + H+ + Phosphoribosyl-ATP in the cytosol. 1-(5-phospho-D-ribosyl)-ATP:diphosphate phospho-alpha-D-ribosyl-transferase (EC 2.4.2.17), encoded by DESAC_RS07825. KEGG R01071.
- H2O + Phosphoribosyl-ATP => PPi + 2 H+ + Phosphoribosyl-AMP in the cytosol. Phosphoribosyl-ATP pyrophosphohydrolase (EC 3.6.1.31), encoded by DESAC_RS07820. KEGG R04035.
- H2O + Phosphoribosyl-AMP <=> phosphoribosylformiminoaicar-phosphate in the cytosol. 1-(5-phospho-D-ribosyl)-AMP 1,6-hydrolase (EC 3.5.4.19), encoded by DESAC_RS07820. KEGG R04037.
- H+ + phosphoribosylformiminoaicar-phosphate <=> phosphoribulosylformimino-AICAR-phosphate in the cytosol. N-(5'-Phospho-D-ribosylformimino)-5-amino-1- (5''-phospho-D-ribosyl)-4-imidazolecarboxamide ketol-isomerase (EC 5.3.1.16), encoded by DESAC_RS11255. KEGG R04640.
- L-Glutamine + phosphoribulosylformimino-AICAR-phosphate => L-Glutamate + 2 H+ + D-erythro-imidazol-glycerol-phosphate + AICAR in the cytosol. Imidazole-glycerol-3-phosphate synthase (EC 2.4.2.-, 4.1.3.-, 4.3.2.10), encoded by DESAC_RS01435 and DESAC_RS09400 and DESAC_RS01430 and DESAC_RS12530. KEGG R04558.
- D-erythro-imidazol-glycerol-phosphate => H2O + imidazole acetol-phosphate in the cytosol. D-erythro-1-(Imidazol-4-yl)glycerol 3-phosphate hydro-lyase (EC 4.2.1.19), encoded by DESAC_RS14005. KEGG R03457.
- H2O + L-histidinol-phosphate => Phosphate + L-Histidinol in the cytosol. L-Histidinol-phosphate phosphohydrolase (EC 3.1.3.15), no gene assigned. KEGG R03013.
- NAD + L-Histidinol <=> NADH + H+ + L-Histidinal in the cytosol. L-Histidinol:NAD+ oxidoreductase (EC 1.1.1.23), encoded by DESAC_RS07050. KEGG R03012.
- H2O + NAD + L-Histidinal => NADH + 2 H+ + L-Histidine in the cytosol. L-Histidinal:NAD+ oxidoreductase (EC 1.1.1.23), encoded by DESAC_RS07050. KEGG R01163.

Genes: DESAC_RS00110, DESAC_RS07825, DESAC_RS07050, DESAC_RS07820, DESAC_RS11255, DESAC_RS01435, DESAC_RS09400, DESAC_RS01430, DESAC_RS12530, DESAC_RS14005

Subsystem: Histidine metabolism